2-acylglycerol O-acyltransferase 2 (gene MOGAT2, UniProt Q3SYC2, HMDBP03089, locus 11q13.5); also called Acyl-CoA:monoacylglycerol acyltransferase 2, Diacylglycerol O-acyltransferase candidate 5, Diacylglycerol acyltransferase 2-like protein 5, MGAT2, Monoacylglycerol O-acyltransferase 2, hDC5, hMGAT2 (part 13 of 49)

Organism: Homo sapiens

Associated metabolites:
TG(24:0/22:5(4Z,7Z,10Z,13Z,16Z)/22:6(4Z,7Z,10Z,13Z,16Z,19Z)); TG(24:0/22:5(4Z,7Z,10Z,13Z,16Z)/O-18:0); TG(24:0/18:3(9Z,12Z,15Z)/24:0); TG(24:0/18:3(9Z,12Z,15Z)/14:1(9Z)); TG(24:0/18:3(9Z,12Z,15Z)/16:1(9Z)); TG(24:0/18:3(9Z,12Z,15Z)/18:1(11Z)); TG(24:0/18:3(9Z,12Z,15Z)/18:1(9Z)); TG(24:0/18:3(9Z,12Z,15Z)/20:1(11Z)); TG(24:0/18:3(9Z,12Z,15Z)/20:3(5Z,8Z,11Z)); TG(24:0/18:3(9Z,12Z,15Z)/22:1(13Z)); TG(24:0/18:3(9Z,12Z,15Z)/24:1(15Z)); TG(24:0/18:3(9Z,12Z,15Z)/18:2(9Z,12Z)); TG(24:0/18:3(9Z,12Z,15Z)/18:3(6Z,9Z,12Z)); TG(24:0/18:3(9Z,12Z,15Z)/20:2n6); TG(24:0/18:3(9Z,12Z,15Z)/20:3n6); TG(24:0/18:3(9Z,12Z,15Z)/20:4(5Z,8Z,11Z,14Z)); TG(24:0/18:3(9Z,12Z,15Z)/22:2(13Z,16Z)); TG(24:0/18:3(9Z,12Z,15Z)/22:4(7Z,10Z,13Z,16Z)); TG(24:0/18:3(9Z,12Z,15Z)/22:5(4Z,7Z,10Z,13Z,16Z)); TG(24:0/18:3(9Z,12Z,15Z)/18:3(9Z,12Z,15Z)); TG(24:0/18:3(9Z,12Z,15Z)/18:4(6Z,9Z,12Z,15Z)); TG(24:0/18:3(9Z,12Z,15Z)/20:4(8Z,11Z,14Z,17Z)); TG(24:0/18:3(9Z,12Z,15Z)/20:5(5Z,8Z,11Z,14Z,17Z)); TG(24:0/18:3(9Z,12Z,15Z)/22:5(7Z,10Z,13Z,16Z,19Z)); TG(24:0/18:3(9Z,12Z,15Z)/22:6(4Z,7Z,10Z,13Z,16Z,19Z)); TG(24:0/18:3(9Z,12Z,15Z)/O-18:0); TG(24:0/18:4(6Z,9Z,12Z,15Z)/24:0); TG(24:0/18:4(6Z,9Z,12Z,15Z)/14:1(9Z)); TG(24:0/18:4(6Z,9Z,12Z,15Z)/16:1(9Z)); TG(24:0/18:4(6Z,9Z,12Z,15Z)/18:1(11Z)); TG(24:0/18:4(6Z,9Z,12Z,15Z)/18:1(9Z)); TG(24:0/18:4(6Z,9Z,12Z,15Z)/20:1(11Z)); TG(24:0/18:4(6Z,9Z,12Z,15Z)/20:3(5Z,8Z,11Z)); TG(24:0/18:4(6Z,9Z,12Z,15Z)/22:1(13Z)); TG(24:0/18:4(6Z,9Z,12Z,15Z)/24:1(15Z)); TG(24:0/18:4(6Z,9Z,12Z,15Z)/18:2(9Z,12Z)); TG(24:0/18:4(6Z,9Z,12Z,15Z)/18:3(6Z,9Z,12Z)); TG(24:0/18:4(6Z,9Z,12Z,15Z)/20:2n6); TG(24:0/18:4(6Z,9Z,12Z,15Z)/20:3n6); TG(24:0/18:4(6Z,9Z,12Z,15Z)/20:4(5Z,8Z,11Z,14Z)); TG(24:0/18:4(6Z,9Z,12Z,15Z)/22:2(13Z,16Z)); TG(24:0/18:4(6Z,9Z,12Z,15Z)/22:4(7Z,10Z,13Z,16Z)); TG(24:0/18:4(6Z,9Z,12Z,15Z)/22:5(4Z,7Z,10Z,13Z,16Z)); TG(24:0/18:4(6Z,9Z,12Z,15Z)/18:3(9Z,12Z,15Z)); TG(24:0/18:4(6Z,9Z,12Z,15Z)/18:4(6Z,9Z,12Z,15Z)); TG(24:0/18:4(6Z,9Z,12Z,15Z)/20:4(8Z,11Z,14Z,17Z)); TG(24:0/18:4(6Z,9Z,12Z,15Z)/20:5(5Z,8Z,11Z,14Z,17Z)); TG(24:0/18:4(6Z,9Z,12Z,15Z)/22:5(7Z,10Z,13Z,16Z,19Z)); TG(24:0/18:4(6Z,9Z,12Z,15Z)/22:6(4Z,7Z,10Z,13Z,16Z,19Z)); TG(24:0/18:4(6Z,9Z,12Z,15Z)/O-18:0); TG(24:0/20:4(8Z,11Z,14Z,17Z)/24:0); TG(24:0/20:4(8Z,11Z,14Z,17Z)/14:1(9Z)); TG(24:0/20:4(8Z,11Z,14Z,17Z)/16:1(9Z)); TG(24:0/20:4(8Z,11Z,14Z,17Z)/18:1(11Z)); TG(24:0/20:4(8Z,11Z,14Z,17Z)/18:1(9Z)); TG(24:0/20:4(8Z,11Z,14Z,17Z)/20:1(11Z)); TG(24:0/20:4(8Z,11Z,14Z,17Z)/20:3(5Z,8Z,11Z)); TG(24:0/20:4(8Z,11Z,14Z,17Z)/22:1(13Z)); TG(24:0/20:4(8Z,11Z,14Z,17Z)/24:1(15Z)); TG(24:0/20:4(8Z,11Z,14Z,17Z)/18:2(9Z,12Z)); TG(24:0/20:4(8Z,11Z,14Z,17Z)/18:3(6Z,9Z,12Z)); TG(24:0/20:4(8Z,11Z,14Z,17Z)/20:2n6); TG(24:0/20:4(8Z,11Z,14Z,17Z)/20:3n6); TG(24:0/20:4(8Z,11Z,14Z,17Z)/20:4(5Z,8Z,11Z,14Z)); TG(24:0/20:4(8Z,11Z,14Z,17Z)/22:2(13Z,16Z)); TG(24:0/20:4(8Z,11Z,14Z,17Z)/22:4(7Z,10Z,13Z,16Z)); TG(24:0/20:4(8Z,11Z,14Z,17Z)/22:5(4Z,7Z,10Z,13Z,16Z)); TG(24:0/20:4(8Z,11Z,14Z,17Z)/18:3(9Z,12Z,15Z)); TG(24:0/20:4(8Z,11Z,14Z,17Z)/18:4(6Z,9Z,12Z,15Z)); TG(24:0/20:4(8Z,11Z,14Z,17Z)/20:4(8Z,11Z,14Z,17Z)); TG(24:0/20:4(8Z,11Z,14Z,17Z)/20:5(5Z,8Z,11Z,14Z,17Z)); TG(24:0/20:4(8Z,11Z,14Z,17Z)/22:5(7Z,10Z,13Z,16Z,19Z)); TG(24:0/20:4(8Z,11Z,14Z,17Z)/22:6(4Z,7Z,10Z,13Z,16Z,19Z)); TG(24:0/20:4(8Z,11Z,14Z,17Z)/O-18:0); TG(24:0/20:5(5Z,8Z,11Z,14Z,17Z)/24:0); TG(24:0/20:5(5Z,8Z,11Z,14Z,17Z)/14:1(9Z)); TG(24:0/20:5(5Z,8Z,11Z,14Z,17Z)/16:1(9Z)); TG(24:0/20:5(5Z,8Z,11Z,14Z,17Z)/18:1(11Z)); TG(24:0/20:5(5Z,8Z,11Z,14Z,17Z)/18:1(9Z)); TG(24:0/20:5(5Z,8Z,11Z,14Z,17Z)/20:1(11Z)); TG(24:0/20:5(5Z,8Z,11Z,14Z,17Z)/20:3(5Z,8Z,11Z)); TG(24:0/20:5(5Z,8Z,11Z,14Z,17Z)/22:1(13Z)); TG(24:0/20:5(5Z,8Z,11Z,14Z,17Z)/24:1(15Z)); TG(24:0/20:5(5Z,8Z,11Z,14Z,17Z)/18:2(9Z,12Z)); TG(24:0/20:5(5Z,8Z,11Z,14Z,17Z)/18:3(6Z,9Z,12Z)); TG(24:0/20:5(5Z,8Z,11Z,14Z,17Z)/20:2n6); TG(24:0/20:5(5Z,8Z,11Z,14Z,17Z)/20:3n6); TG(24:0/20:5(5Z,8Z,11Z,14Z,17Z)/20:4(5Z,8Z,11Z,14Z)); TG(24:0/20:5(5Z,8Z,11Z,14Z,17Z)/22:2(13Z,16Z)); TG(24:0/20:5(5Z,8Z,11Z,14Z,17Z)/22:4(7Z,10Z,13Z,16Z)); TG(24:0/20:5(5Z,8Z,11Z,14Z,17Z)/22:5(4Z,7Z,10Z,13Z,16Z)); TG(24:0/20:5(5Z,8Z,11Z,14Z,17Z)/18:3(9Z,12Z,15Z)); TG(24:0/20:5(5Z,8Z,11Z,14Z,17Z)/18:4(6Z,9Z,12Z,15Z)); TG(24:0/20:5(5Z,8Z,11Z,14Z,17Z)/20:4(8Z,11Z,14Z,17Z)); TG(24:0/20:5(5Z,8Z,11Z,14Z,17Z)/20:5(5Z,8Z,11Z,14Z,17Z)); TG(24:0/20:5(5Z,8Z,11Z,14Z,17Z)/22:5(7Z,10Z,13Z,16Z,19Z)); TG(24:0/20:5(5Z,8Z,11Z,14Z,17Z)/22:6(4Z,7Z,10Z,13Z,16Z,19Z)); TG(24:0/20:5(5Z,8Z,11Z,14Z,17Z)/O-18:0); TG(24:0/22:5(7Z,10Z,13Z,16Z,19Z)/24:0); TG(24:0/22:5(7Z,10Z,13Z,16Z,19Z)/14:1(9Z)); TG(24:0/22:5(7Z,10Z,13Z,16Z,19Z)/16:1(9Z)); TG(24:0/22:5(7Z,10Z,13Z,16Z,19Z)/18:1(11Z)); TG(24:0/22:5(7Z,10Z,13Z,16Z,19Z)/18:1(9Z)); TG(24:0/22:5(7Z,10Z,13Z,16Z,19Z)/20:1(11Z)); TG(24:0/22:5(7Z,10Z,13Z,16Z,19Z)/20:3(5Z,8Z,11Z)); TG(24:0/22:5(7Z,10Z,13Z,16Z,19Z)/22:1(13Z)); TG(24:0/22:5(7Z,10Z,13Z,16Z,19Z)/24:1(15Z)); TG(24:0/22:5(7Z,10Z,13Z,16Z,19Z)/18:2(9Z,12Z)); TG(24:0/22:5(7Z,10Z,13Z,16Z,19Z)/18:3(6Z,9Z,12Z)); TG(24:0/22:5(7Z,10Z,13Z,16Z,19Z)/20:2n6); TG(24:0/22:5(7Z,10Z,13Z,16Z,19Z)/20:3n6); TG(24:0/22:5(7Z,10Z,13Z,16Z,19Z)/20:4(5Z,8Z,11Z,14Z)); TG(24:0/22:5(7Z,10Z,13Z,16Z,19Z)/22:2(13Z,16Z)); TG(24:0/22:5(7Z,10Z,13Z,16Z,19Z)/22:4(7Z,10Z,13Z,16Z)); TG(24:0/22:5(7Z,10Z,13Z,16Z,19Z)/22:5(4Z,7Z,10Z,13Z,16Z)); TG(24:0/22:5(7Z,10Z,13Z,16Z,19Z)/18:3(9Z,12Z,15Z)); TG(24:0/22:5(7Z,10Z,13Z,16Z,19Z)/18:4(6Z,9Z,12Z,15Z)); TG(24:0/22:5(7Z,10Z,13Z,16Z,19Z)/20:4(8Z,11Z,14Z,17Z)); TG(24:0/22:5(7Z,10Z,13Z,16Z,19Z)/20:5(5Z,8Z,11Z,14Z,17Z)); TG(24:0/22:5(7Z,10Z,13Z,16Z,19Z)/22:5(7Z,10Z,13Z,16Z,19Z)); TG(24:0/22:5(7Z,10Z,13Z,16Z,19Z)/22:6(4Z,7Z,10Z,13Z,16Z,19Z)); TG(24:0/22:5(7Z,10Z,13Z,16Z,19Z)/O-18:0); TG(24:0/22:6(4Z,7Z,10Z,13Z,16Z,19Z)/24:0); TG(24:0/22:6(4Z,7Z,10Z,13Z,16Z,19Z)/14:1(9Z)); TG(24:0/22:6(4Z,7Z,10Z,13Z,16Z,19Z)/16:1(9Z)); TG(24:0/22:6(4Z,7Z,10Z,13Z,16Z,19Z)/18:1(11Z)); TG(24:0/22:6(4Z,7Z,10Z,13Z,16Z,19Z)/18:1(9Z)); TG(24:0/22:6(4Z,7Z,10Z,13Z,16Z,19Z)/20:1(11Z)); TG(24:0/22:6(4Z,7Z,10Z,13Z,16Z,19Z)/20:3(5Z,8Z,11Z)); TG(24:0/22:6(4Z,7Z,10Z,13Z,16Z,19Z)/22:1(13Z)); TG(24:0/22:6(4Z,7Z,10Z,13Z,16Z,19Z)/24:1(15Z)); TG(24:0/22:6(4Z,7Z,10Z,13Z,16Z,19Z)/18:2(9Z,12Z)); TG(24:0/22:6(4Z,7Z,10Z,13Z,16Z,19Z)/18:3(6Z,9Z,12Z)); TG(24:0/22:6(4Z,7Z,10Z,13Z,16Z,19Z)/20:2n6); TG(24:0/22:6(4Z,7Z,10Z,13Z,16Z,19Z)/20:3n6); TG(24:0/22:6(4Z,7Z,10Z,13Z,16Z,19Z)/20:4(5Z,8Z,11Z,14Z)); TG(24:0/22:6(4Z,7Z,10Z,13Z,16Z,19Z)/22:2(13Z,16Z)); TG(24:0/22:6(4Z,7Z,10Z,13Z,16Z,19Z)/22:4(7Z,10Z,13Z,16Z)); TG(24:0/22:6(4Z,7Z,10Z,13Z,16Z,19Z)/22:5(4Z,7Z,10Z,13Z,16Z)); TG(24:0/22:6(4Z,7Z,10Z,13Z,16Z,19Z)/18:3(9Z,12Z,15Z)); TG(24:0/22:6(4Z,7Z,10Z,13Z,16Z,19Z)/18:4(6Z,9Z,12Z,15Z)); TG(24:0/22:6(4Z,7Z,10Z,13Z,16Z,19Z)/20:4(8Z,11Z,14Z,17Z)); TG(24:0/22:6(4Z,7Z,10Z,13Z,16Z,19Z)/20:5(5Z,8Z,11Z,14Z,17Z)); TG(24:0/22:6(4Z,7Z,10Z,13Z,16Z,19Z)/22:5(7Z,10Z,13Z,16Z,19Z)); TG(24:0/22:6(4Z,7Z,10Z,13Z,16Z,19Z)/22:6(4Z,7Z,10Z,13Z,16Z,19Z)); TG(24:0/22:6(4Z,7Z,10Z,13Z,16Z,19Z)/O-18:0); TG(24:0/O-18:0/24:0); TG(24:0/O-18:0/14:1(9Z)); TG(24:0/O-18:0/16:1(9Z)); TG(24:0/O-18:0/18:1(11Z)); TG(24:0/O-18:0/18:1(9Z)); TG(24:0/O-18:0/20:1(11Z)); TG(24:0/O-18:0/20:3(5Z,8Z,11Z)); TG(24:0/O-18:0/22:1(13Z)); TG(24:0/O-18:0/24:1(15Z)); TG(24:0/O-18:0/18:2(9Z,12Z)); TG(24:0/O-18:0/18:3(6Z,9Z,12Z)); TG(24:0/O-18:0/20:2n6); TG(24:0/O-18:0/20:3n6); TG(24:0/O-18:0/20:4(5Z,8Z,11Z,14Z)); TG(24:0/O-18:0/22:2(13Z,16Z)); TG(24:0/O-18:0/22:4(7Z,10Z,13Z,16Z)); TG(24:0/O-18:0/22:5(4Z,7Z,10Z,13Z,16Z)); TG(24:0/O-18:0/18:3(9Z,12Z,15Z)); TG(24:0/O-18:0/18:4(6Z,9Z,12Z,15Z)); TG(24:0/O-18:0/20:4(8Z,11Z,14Z,17Z)); TG(24:0/O-18:0/20:5(5Z,8Z,11Z,14Z,17Z)); TG(24:0/O-18:0/22:5(7Z,10Z,13Z,16Z,19Z)); TG(24:0/O-18:0/22:6(4Z,7Z,10Z,13Z,16Z,19Z)); TG(14:1(9Z)/14:0/14:1(9Z)); TG(14:1(9Z)/14:0/16:1(9Z)); TG(14:1(9Z)/14:0/18:1(11Z)); TG(14:1(9Z)/14:0/18:1(9Z)); TG(14:1(9Z)/14:0/20:1(11Z)); TG(14:1(9Z)/14:0/20:3(5Z,8Z,11Z)); TG(14:1(9Z)/14:0/22:1(13Z)); TG(14:1(9Z)/14:0/24:1(15Z)); TG(14:1(9Z)/14:0/18:2(9Z,12Z)); TG(14:1(9Z)/14:0/18:3(6Z,9Z,12Z)); TG(14:1(9Z)/14:0/20:2n6); TG(14:1(9Z)/14:0/20:3n6); TG(14:1(9Z)/14:0/20:4(5Z,8Z,11Z,14Z)); TG(14:1(9Z)/14:0/22:2(13Z,16Z)); TG(14:1(9Z)/14:0/22:4(7Z,10Z,13Z,16Z)); TG(14:1(9Z)/14:0/22:5(4Z,7Z,10Z,13Z,16Z)); TG(14:1(9Z)/14:0/18:3(9Z,12Z,15Z)); TG(14:1(9Z)/14:0/18:4(6Z,9Z,12Z,15Z)); TG(14:1(9Z)/14:0/20:4(8Z,11Z,14Z,17Z)); TG(14:1(9Z)/14:0/20:5(5Z,8Z,11Z,14Z,17Z)); TG(14:1(9Z)/14:0/22:5(7Z,10Z,13Z,16Z,19Z)); TG(14:1(9Z)/14:0/22:6(4Z,7Z,10Z,13Z,16Z,19Z)); TG(14:1(9Z)/14:0/O-18:0); TG(14:1(9Z)/15:0/14:1(9Z)); TG(14:1(9Z)/15:0/16:1(9Z)); TG(14:1(9Z)/15:0/18:1(11Z)); TG(14:1(9Z)/15:0/18:1(9Z)); TG(14:1(9Z)/15:0/20:1(11Z)); TG(14:1(9Z)/15:0/20:3(5Z,8Z,11Z)); TG(14:1(9Z)/15:0/22:1(13Z)); TG(14:1(9Z)/15:0/24:1(15Z)); TG(14:1(9Z)/15:0/18:2(9Z,12Z)); TG(14:1(9Z)/15:0/18:3(6Z,9Z,12Z)); TG(14:1(9Z)/15:0/20:2n6); TG(14:1(9Z)/15:0/20:3n6); TG(14:1(9Z)/15:0/20:4(5Z,8Z,11Z,14Z)); TG(14:1(9Z)/15:0/22:2(13Z,16Z)); TG(14:1(9Z)/15:0/22:4(7Z,10Z,13Z,16Z)); TG(14:1(9Z)/15:0/22:5(4Z,7Z,10Z,13Z,16Z)); TG(14:1(9Z)/15:0/18:3(9Z,12Z,15Z)); TG(14:1(9Z)/15:0/18:4(6Z,9Z,12Z,15Z)); TG(14:1(9Z)/15:0/20:4(8Z,11Z,14Z,17Z)); TG(14:1(9Z)/15:0/20:5(5Z,8Z,11Z,14Z,17Z)); TG(14:1(9Z)/15:0/22:5(7Z,10Z,13Z,16Z,19Z)); TG(14:1(9Z)/15:0/22:6(4Z,7Z,10Z,13Z,16Z,19Z)); TG(14:1(9Z)/15:0/O-18:0); TG(14:1(9Z)/16:0/14:1(9Z)); TG(14:1(9Z)/16:0/16:1(9Z)); TG(14:1(9Z)/16:0/18:1(11Z)); TG(14:1(9Z)/16:0/18:1(9Z)); TG(14:1(9Z)/16:0/20:1(11Z)); TG(14:1(9Z)/16:0/20:3(5Z,8Z,11Z)); TG(14:1(9Z)/16:0/22:1(13Z)); TG(14:1(9Z)/16:0/24:1(15Z)); TG(14:1(9Z)/16:0/18:2(9Z,12Z)); TG(14:1(9Z)/16:0/18:3(6Z,9Z,12Z)); TG(14:1(9Z)/16:0/20:2n6); TG(14:1(9Z)/16:0/20:3n6); TG(14:1(9Z)/16:0/20:4(5Z,8Z,11Z,14Z)); TG(14:1(9Z)/16:0/22:2(13Z,16Z)); TG(14:1(9Z)/16:0/22:4(7Z,10Z,13Z,16Z)); TG(14:1(9Z)/16:0/22:5(4Z,7Z,10Z,13Z,16Z)); TG(14:1(9Z)/16:0/18:3(9Z,12Z,15Z)); TG(14:1(9Z)/16:0/18:4(6Z,9Z,12Z,15Z)); TG(14:1(9Z)/16:0/20:4(8Z,11Z,14Z,17Z)); TG(14:1(9Z)/16:0/20:5(5Z,8Z,11Z,14Z,17Z)); TG(14:1(9Z)/16:0/22:5(7Z,10Z,13Z,16Z,19Z)); TG(14:1(9Z)/16:0/22:6(4Z,7Z,10Z,13Z,16Z,19Z)); TG(14:1(9Z)/16:0/O-18:0); TG(14:1(9Z)/18:0/14:1(9Z)); TG(14:1(9Z)/18:0/16:1(9Z)); TG(14:1(9Z)/18:0/18:1(11Z)); TG(14:1(9Z)/18:0/18:1(9Z)); TG(14:1(9Z)/18:0/20:1(11Z)); TG(14:1(9Z)/18:0/20:3(5Z,8Z,11Z)); TG(14:1(9Z)/18:0/22:1(13Z)); TG(14:1(9Z)/18:0/24:1(15Z)); TG(14:1(9Z)/18:0/18:2(9Z,12Z)); TG(14:1(9Z)/18:0/18:3(6Z,9Z,12Z)); TG(14:1(9Z)/18:0/20:2n6); TG(14:1(9Z)/18:0/20:3n6); TG(14:1(9Z)/18:0/20:4(5Z,8Z,11Z,14Z)); TG(14:1(9Z)/18:0/22:2(13Z,16Z)); TG(14:1(9Z)/18:0/22:4(7Z,10Z,13Z,16Z)); TG(14:1(9Z)/18:0/22:5(4Z,7Z,10Z,13Z,16Z)); TG(14:1(9Z)/18:0/18:3(9Z,12Z,15Z)); TG(14:1(9Z)/18:0/18:4(6Z,9Z,12Z,15Z)); TG(14:1(9Z)/18:0/20:4(8Z,11Z,14Z,17Z)); TG(14:1(9Z)/18:0/20:5(5Z,8Z,11Z,14Z,17Z)); TG(14:1(9Z)/18:0/22:5(7Z,10Z,13Z,16Z,19Z)); TG(14:1(9Z)/18:0/22:6(4Z,7Z,10Z,13Z,16Z,19Z)); TG(14:1(9Z)/18:0/O-18:0); TG(14:1(9Z)/20:0/14:1(9Z)); TG(14:1(9Z)/20:0/16:1(9Z)); TG(14:1(9Z)/20:0/18:1(11Z)); TG(14:1(9Z)/20:0/18:1(9Z)); TG(14:1(9Z)/20:0/20:1(11Z)); TG(14:1(9Z)/20:0/20:3(5Z,8Z,11Z)); TG(14:1(9Z)/20:0/22:1(13Z)); TG(14:1(9Z)/20:0/24:1(15Z)); TG(14:1(9Z)/20:0/18:2(9Z,12Z)); TG(14:1(9Z)/20:0/18:3(6Z,9Z,12Z)); TG(14:1(9Z)/20:0/20:2n6); TG(14:1(9Z)/20:0/20:3n6); TG(14:1(9Z)/20:0/20:4(5Z,8Z,11Z,14Z)); TG(14:1(9Z)/20:0/22:2(13Z,16Z)); TG(14:1(9Z)/20:0/22:4(7Z,10Z,13Z,16Z)); TG(14:1(9Z)/20:0/22:5(4Z,7Z,10Z,13Z,16Z)); TG(14:1(9Z)/20:0/18:3(9Z,12Z,15Z)); TG(14:1(9Z)/20:0/18:4(6Z,9Z,12Z,15Z)); TG(14:1(9Z)/20:0/20:4(8Z,11Z,14Z,17Z)); TG(14:1(9Z)/20:0/20:5(5Z,8Z,11Z,14Z,17Z)); TG(14:1(9Z)/20:0/22:5(7Z,10Z,13Z,16Z,19Z)); TG(14:1(9Z)/20:0/22:6(4Z,7Z,10Z,13Z,16Z,19Z)); TG(14:1(9Z)/20:0/O-18:0); TG(14:1(9Z)/22:0/14:1(9Z)); TG(14:1(9Z)/22:0/16:1(9Z)); TG(14:1(9Z)/22:0/18:1(11Z)); TG(14:1(9Z)/22:0/18:1(9Z)); TG(14:1(9Z)/22:0/20:1(11Z)); TG(14:1(9Z)/22:0/20:3(5Z,8Z,11Z)); TG(14:1(9Z)/22:0/22:1(13Z)); TG(14:1(9Z)/22:0/24:1(15Z)); TG(14:1(9Z)/22:0/18:2(9Z,12Z)); TG(14:1(9Z)/22:0/18:3(6Z,9Z,12Z)); TG(14:1(9Z)/22:0/20:2n6); TG(14:1(9Z)/22:0/20:3n6); TG(14:1(9Z)/22:0/20:4(5Z,8Z,11Z,14Z)); TG(14:1(9Z)/22:0/22:2(13Z,16Z)); TG(14:1(9Z)/22:0/22:4(7Z,10Z,13Z,16Z)); TG(14:1(9Z)/22:0/22:5(4Z,7Z,10Z,13Z,16Z)); TG(14:1(9Z)/22:0/18:3(9Z,12Z,15Z)); TG(14:1(9Z)/22:0/18:4(6Z,9Z,12Z,15Z)); TG(14:1(9Z)/22:0/20:4(8Z,11Z,14Z,17Z)); TG(14:1(9Z)/22:0/20:5(5Z,8Z,11Z,14Z,17Z)); TG(14:1(9Z)/22:0/22:5(7Z,10Z,13Z,16Z,19Z)); TG(14:1(9Z)/22:0/22:6(4Z,7Z,10Z,13Z,16Z,19Z)); TG(14:1(9Z)/22:0/O-18:0); TG(14:1(9Z)/24:0/14:1(9Z)); TG(14:1(9Z)/24:0/16:1(9Z)); TG(14:1(9Z)/24:0/18:1(11Z)); TG(14:1(9Z)/24:0/18:1(9Z)); TG(14:1(9Z)/24:0/20:1(11Z)); TG(14:1(9Z)/24:0/20:3(5Z,8Z,11Z)); TG(14:1(9Z)/24:0/22:1(13Z)); TG(14:1(9Z)/24:0/24:1(15Z)); TG(14:1(9Z)/24:0/18:2(9Z,12Z)); TG(14:1(9Z)/24:0/18:3(6Z,9Z,12Z)); TG(14:1(9Z)/24:0/20:2n6); TG(14:1(9Z)/24:0/20:3n6); TG(14:1(9Z)/24:0/20:4(5Z,8Z,11Z,14Z)); TG(14:1(9Z)/24:0/22:2(13Z,16Z)); TG(14:1(9Z)/24:0/22:4(7Z,10Z,13Z,16Z)); TG(14:1(9Z)/24:0/22:5(4Z,7Z,10Z,13Z,16Z)); TG(14:1(9Z)/24:0/18:3(9Z,12Z,15Z)); TG(14:1(9Z)/24:0/18:4(6Z,9Z,12Z,15Z)); TG(14:1(9Z)/24:0/20:4(8Z,11Z,14Z,17Z)); TG(14:1(9Z)/24:0/20:5(5Z,8Z,11Z,14Z,17Z)); TG(14:1(9Z)/24:0/22:5(7Z,10Z,13Z,16Z,19Z)); TG(14:1(9Z)/24:0/22:6(4Z,7Z,10Z,13Z,16Z,19Z)); TG(14:1(9Z)/24:0/O-18:0); TG(14:1(9Z)/14:1(9Z)/14:1(9Z)); TG(14:1(9Z)/14:1(9Z)/16:1(9Z)); TG(14:1(9Z)/14:1(9Z)/18:1(11Z)); TG(14:1(9Z)/14:1(9Z)/18:1(9Z)); TG(14:1(9Z)/14:1(9Z)/20:1(11Z)); TG(14:1(9Z)/14:1(9Z)/20:3(5Z,8Z,11Z)); TG(14:1(9Z)/14:1(9Z)/22:1(13Z)); TG(14:1(9Z)/14:1(9Z)/24:1(15Z)); TG(14:1(9Z)/14:1(9Z)/18:2(9Z,12Z)); TG(14:1(9Z)/14:1(9Z)/18:3(6Z,9Z,12Z)); TG(14:1(9Z)/14:1(9Z)/20:2n6); TG(14:1(9Z)/14:1(9Z)/20:3n6); TG(14:1(9Z)/14:1(9Z)/20:4(5Z,8Z,11Z,14Z)); TG(14:1(9Z)/14:1(9Z)/22:2(13Z,16Z)); TG(14:1(9Z)/14:1(9Z)/22:4(7Z,10Z,13Z,16Z)); TG(14:1(9Z)/14:1(9Z)/22:5(4Z,7Z,10Z,13Z,16Z)); TG(14:1(9Z)/14:1(9Z)/18:3(9Z,12Z,15Z)); TG(14:1(9Z)/14:1(9Z)/18:4(6Z,9Z,12Z,15Z)); TG(14:1(9Z)/14:1(9Z)/20:4(8Z,11Z,14Z,17Z)); TG(14:1(9Z)/14:1(9Z)/20:5(5Z,8Z,11Z,14Z,17Z)); TG(14:1(9Z)/14:1(9Z)/22:5(7Z,10Z,13Z,16Z,19Z)); TG(14:1(9Z)/14:1(9Z)/22:6(4Z,7Z,10Z,13Z,16Z,19Z)); TG(14:1(9Z)/14:1(9Z)/O-18:0); TG(14:1(9Z)/16:1(9Z)/14:1(9Z)); TG(14:1(9Z)/16:1(9Z)/16:1(9Z)); TG(14:1(9Z)/16:1(9Z)/18:1(11Z)); TG(14:1(9Z)/16:1(9Z)/18:1(9Z)); TG(14:1(9Z)/16:1(9Z)/20:1(11Z)); TG(14:1(9Z)/16:1(9Z)/20:3(5Z,8Z,11Z)); TG(14:1(9Z)/16:1(9Z)/22:1(13Z)); TG(14:1(9Z)/16:1(9Z)/24:1(15Z)); TG(14:1(9Z)/16:1(9Z)/18:2(9Z,12Z)); TG(14:1(9Z)/16:1(9Z)/18:3(6Z,9Z,12Z)); TG(14:1(9Z)/16:1(9Z)/20:2n6); TG(14:1(9Z)/16:1(9Z)/20:3n6); TG(14:1(9Z)/16:1(9Z)/20:4(5Z,8Z,11Z,14Z)); TG(14:1(9Z)/16:1(9Z)/22:2(13Z,16Z)); TG(14:1(9Z)/16:1(9Z)/22:4(7Z,10Z,13Z,16Z)); TG(14:1(9Z)/16:1(9Z)/22:5(4Z,7Z,10Z,13Z,16Z)); TG(14:1(9Z)/16:1(9Z)/18:3(9Z,12Z,15Z)); TG(14:1(9Z)/16:1(9Z)/18:4(6Z,9Z,12Z,15Z)); TG(14:1(9Z)/16:1(9Z)/20:4(8Z,11Z,14Z,17Z)); TG(14:1(9Z)/16:1(9Z)/20:5(5Z,8Z,11Z,14Z,17Z)); TG(14:1(9Z)/16:1(9Z)/22:5(7Z,10Z,13Z,16Z,19Z)); TG(14:1(9Z)/16:1(9Z)/22:6(4Z,7Z,10Z,13Z,16Z,19Z)); TG(14:1(9Z)/16:1(9Z)/O-18:0); TG(14:1(9Z)/18:1(11Z)/14:1(9Z)); TG(14:1(9Z)/18:1(11Z)/16:1(9Z)); TG(14:1(9Z)/18:1(11Z)/18:1(11Z)); TG(14:1(9Z)/18:1(11Z)/18:1(9Z)); TG(14:1(9Z)/18:1(11Z)/20:1(11Z)); TG(14:1(9Z)/18:1(11Z)/20:3(5Z,8Z,11Z)); TG(14:1(9Z)/18:1(11Z)/22:1(13Z)); TG(14:1(9Z)/18:1(11Z)/24:1(15Z)); TG(14:1(9Z)/18:1(11Z)/18:2(9Z,12Z)); TG(14:1(9Z)/18:1(11Z)/18:3(6Z,9Z,12Z)); TG(14:1(9Z)/18:1(11Z)/20:2n6); TG(14:1(9Z)/18:1(11Z)/20:3n6); TG(14:1(9Z)/18:1(11Z)/20:4(5Z,8Z,11Z,14Z)); TG(14:1(9Z)/18:1(11Z)/22:2(13Z,16Z)); TG(14:1(9Z)/18:1(11Z)/22:4(7Z,10Z,13Z,16Z)); TG(14:1(9Z)/18:1(11Z)/22:5(4Z,7Z,10Z,13Z,16Z)); TG(14:1(9Z)/18:1(11Z)/18:3(9Z,12Z,15Z)); TG(14:1(9Z)/18:1(11Z)/18:4(6Z,9Z,12Z,15Z)); TG(14:1(9Z)/18:1(11Z)/20:4(8Z,11Z,14Z,17Z)); TG(14:1(9Z)/18:1(11Z)/20:5(5Z,8Z,11Z,14Z,17Z)); TG(14:1(9Z)/18:1(11Z)/22:5(7Z,10Z,13Z,16Z,19Z)); TG(14:1(9Z)/18:1(11Z)/22:6(4Z,7Z,10Z,13Z,16Z,19Z)); TG(14:1(9Z)/18:1(11Z)/O-18:0); TG(14:1(9Z)/18:1(9Z)/14:1(9Z)); TG(14:1(9Z)/18:1(9Z)/16:1(9Z)); TG(14:1(9Z)/18:1(9Z)/18:1(11Z)); TG(14:1(9Z)/18:1(9Z)/18:1(9Z)); TG(14:1(9Z)/18:1(9Z)/20:1(11Z)); TG(14:1(9Z)/18:1(9Z)/20:3(5Z,8Z,11Z)); TG(14:1(9Z)/18:1(9Z)/22:1(13Z)); TG(14:1(9Z)/18:1(9Z)/24:1(15Z)); TG(14:1(9Z)/18:1(9Z)/18:2(9Z,12Z)); TG(14:1(9Z)/18:1(9Z)/18:3(6Z,9Z,12Z)); TG(14:1(9Z)/18:1(9Z)/20:2n6); TG(14:1(9Z)/18:1(9Z)/20:3n6); TG(14:1(9Z)/18:1(9Z)/20:4(5Z,8Z,11Z,14Z)); TG(14:1(9Z)/18:1(9Z)/22:2(13Z,16Z)); TG(14:1(9Z)/18:1(9Z)/22:4(7Z,10Z,13Z,16Z)); TG(14:1(9Z)/18:1(9Z)/22:5(4Z,7Z,10Z,13Z,16Z)); TG(14:1(9Z)/18:1(9Z)/18:3(9Z,12Z,15Z)); TG(14:1(9Z)/18:1(9Z)/18:4(6Z,9Z,12Z,15Z)); TG(14:1(9Z)/18:1(9Z)/20:4(8Z,11Z,14Z,17Z)); TG(14:1(9Z)/18:1(9Z)/20:5(5Z,8Z,11Z,14Z,17Z)); TG(14:1(9Z)/18:1(9Z)/22:5(7Z,10Z,13Z,16Z,19Z)); TG(14:1(9Z)/18:1(9Z)/22:6(4Z,7Z,10Z,13Z,16Z,19Z)); TG(14:1(9Z)/18:1(9Z)/O-18:0); TG(14:1(9Z)/20:1(11Z)/14:1(9Z)); TG(14:1(9Z)/20:1(11Z)/16:1(9Z)); TG(14:1(9Z)/20:1(11Z)/18:1(11Z)); TG(14:1(9Z)/20:1(11Z)/18:1(9Z)); TG(14:1(9Z)/20:1(11Z)/20:1(11Z)); TG(14:1(9Z)/20:1(11Z)/20:3(5Z,8Z,11Z)); TG(14:1(9Z)/20:1(11Z)/22:1(13Z)); TG(14:1(9Z)/20:1(11Z)/24:1(15Z)); TG(14:1(9Z)/20:1(11Z)/18:2(9Z,12Z)); TG(14:1(9Z)/20:1(11Z)/18:3(6Z,9Z,12Z)); TG(14:1(9Z)/20:1(11Z)/20:2n6); TG(14:1(9Z)/20:1(11Z)/20:3n6); TG(14:1(9Z)/20:1(11Z)/20:4(5Z,8Z,11Z,14Z)); TG(14:1(9Z)/20:1(11Z)/22:2(13Z,16Z)); TG(14:1(9Z)/20:1(11Z)/22:4(7Z,10Z,13Z,16Z)); TG(14:1(9Z)/20:1(11Z)/22:5(4Z,7Z,10Z,13Z,16Z)); TG(14:1(9Z)/20:1(11Z)/18:3(9Z,12Z,15Z)); TG(14:1(9Z)/20:1(11Z)/18:4(6Z,9Z,12Z,15Z)); TG(14:1(9Z)/20:1(11Z)/20:4(8Z,11Z,14Z,17Z)); TG(14:1(9Z)/20:1(11Z)/20:5(5Z,8Z,11Z,14Z,17Z)); TG(14:1(9Z)/20:1(11Z)/22:5(7Z,10Z,13Z,16Z,19Z)); TG(14:1(9Z)/20:1(11Z)/22:6(4Z,7Z,10Z,13Z,16Z,19Z)); TG(14:1(9Z)/20:1(11Z)/O-18:0); TG(14:1(9Z)/20:3(5Z,8Z,11Z)/14:1(9Z)); TG(14:1(9Z)/20:3(5Z,8Z,11Z)/16:1(9Z)); TG(14:1(9Z)/20:3(5Z,8Z,11Z)/18:1(11Z)); TG(14:1(9Z)/20:3(5Z,8Z,11Z)/18:1(9Z)); TG(14:1(9Z)/20:3(5Z,8Z,11Z)/20:1(11Z)); TG(14:1(9Z)/20:3(5Z,8Z,11Z)/20:3(5Z,8Z,11Z)); TG(14:1(9Z)/20:3(5Z,8Z,11Z)/22:1(13Z)); TG(14:1(9Z)/20:3(5Z,8Z,11Z)/24:1(15Z)); TG(14:1(9Z)/20:3(5Z,8Z,11Z)/18:2(9Z,12Z)); TG(14:1(9Z)/20:3(5Z,8Z,11Z)/18:3(6Z,9Z,12Z)); TG(14:1(9Z)/20:3(5Z,8Z,11Z)/20:2n6); TG(14:1(9Z)/20:3(5Z,8Z,11Z)/20:3n6); TG(14:1(9Z)/20:3(5Z,8Z,11Z)/20:4(5Z,8Z,11Z,14Z)); TG(14:1(9Z)/20:3(5Z,8Z,11Z)/22:2(13Z,16Z)); TG(14:1(9Z)/20:3(5Z,8Z,11Z)/22:4(7Z,10Z,13Z,16Z)); TG(14:1(9Z)/20:3(5Z,8Z,11Z)/22:5(4Z,7Z,10Z,13Z,16Z)); TG(14:1(9Z)/20:3(5Z,8Z,11Z)/18:3(9Z,12Z,15Z)); TG(14:1(9Z)/20:3(5Z,8Z,11Z)/18:4(6Z,9Z,12Z,15Z)); TG(14:1(9Z)/20:3(5Z,8Z,11Z)/20:4(8Z,11Z,14Z,17Z)); TG(14:1(9Z)/20:3(5Z,8Z,11Z)/20:5(5Z,8Z,11Z,14Z,17Z)); TG(14:1(9Z)/20:3(5Z,8Z,11Z)/22:5(7Z,10Z,13Z,16Z,19Z)); TG(14:1(9Z)/20:3(5Z,8Z,11Z)/22:6(4Z,7Z,10Z,13Z,16Z,19Z)); TG(14:1(9Z)/20:3(5Z,8Z,11Z)/O-18:0); TG(14:1(9Z)/22:1(13Z)/14:1(9Z)); TG(14:1(9Z)/22:1(13Z)/16:1(9Z)); TG(14:1(9Z)/22:1(13Z)/18:1(11Z)); TG(14:1(9Z)/22:1(13Z)/18:1(9Z)); TG(14:1(9Z)/22:1(13Z)/20:1(11Z)); TG(14:1(9Z)/22:1(13Z)/20:3(5Z,8Z,11Z)); TG(14:1(9Z)/22:1(13Z)/22:1(13Z)); TG(14:1(9Z)/22:1(13Z)/24:1(15Z)); TG(14:1(9Z)/22:1(13Z)/18:2(9Z,12Z)); TG(14:1(9Z)/22:1(13Z)/18:3(6Z,9Z,12Z)); TG(14:1(9Z)/22:1(13Z)/20:2n6); TG(14:1(9Z)/22:1(13Z)/20:3n6); TG(14:1(9Z)/22:1(13Z)/20:4(5Z,8Z,11Z,14Z)); TG(14:1(9Z)/22:1(13Z)/22:2(13Z,16Z)); TG(14:1(9Z)/22:1(13Z)/22:4(7Z,10Z,13Z,16Z)); TG(14:1(9Z)/22:1(13Z)/22:5(4Z,7Z,10Z,13Z,16Z)); TG(14:1(9Z)/22:1(13Z)/18:3(9Z,12Z,15Z)); TG(14:1(9Z)/22:1(13Z)/18:4(6Z,9Z,12Z,15Z)); TG(14:1(9Z)/22:1(13Z)/20:4(8Z,11Z,14Z,17Z)); TG(14:1(9Z)/22:1(13Z)/20:5(5Z,8Z,11Z,14Z,17Z)); TG(14:1(9Z)/22:1(13Z)/22:5(7Z,10Z,13Z,16Z,19Z)); TG(14:1(9Z)/22:1(13Z)/22:6(4Z,7Z,10Z,13Z,16Z,19Z)); TG(14:1(9Z)/22:1(13Z)/O-18:0); TG(14:1(9Z)/24:1(15Z)/14:1(9Z)); TG(14:1(9Z)/24:1(15Z)/16:1(9Z)); TG(14:1(9Z)/24:1(15Z)/18:1(11Z)); TG(14:1(9Z)/24:1(15Z)/18:1(9Z)); TG(14:1(9Z)/24:1(15Z)/20:1(11Z)); TG(14:1(9Z)/24:1(15Z)/20:3(5Z,8Z,11Z)); TG(14:1(9Z)/24:1(15Z)/22:1(13Z)); TG(14:1(9Z)/24:1(15Z)/24:1(15Z)); TG(14:1(9Z)/24:1(15Z)/18:2(9Z,12Z)); TG(14:1(9Z)/24:1(15Z)/18:3(6Z,9Z,12Z)); TG(14:1(9Z)/24:1(15Z)/20:2n6); TG(14:1(9Z)/24:1(15Z)/20:3n6); TG(14:1(9Z)/24:1(15Z)/20:4(5Z,8Z,11Z,14Z)); TG(14:1(9Z)/24:1(15Z)/22:2(13Z,16Z)); TG(14:1(9Z)/24:1(15Z)/22:4(7Z,10Z,13Z,16Z)); TG(14:1(9Z)/24:1(15Z)/22:5(4Z,7Z,10Z,13Z,16Z)); TG(14:1(9Z)/24:1(15Z)/18:3(9Z,12Z,15Z)); TG(14:1(9Z)/24:1(15Z)/18:4(6Z,9Z,12Z,15Z)); TG(14:1(9Z)/24:1(15Z)/20:4(8Z,11Z,14Z,17Z)); TG(14:1(9Z)/24:1(15Z)/20:5(5Z,8Z,11Z,14Z,17Z)); TG(14:1(9Z)/24:1(15Z)/22:5(7Z,10Z,13Z,16Z,19Z)); TG(14:1(9Z)/24:1(15Z)/22:6(4Z,7Z,10Z,13Z,16Z,19Z)); TG(14:1(9Z)/24:1(15Z)/O-18:0); TG(14:1(9Z)/18:2(9Z,12Z)/14:1(9Z)); TG(14:1(9Z)/18:2(9Z,12Z)/16:1(9Z)); TG(14:1(9Z)/18:2(9Z,12Z)/18:1(11Z)); TG(14:1(9Z)/18:2(9Z,12Z)/18:1(9Z)); TG(14:1(9Z)/18:2(9Z,12Z)/20:1(11Z)); TG(14:1(9Z)/18:2(9Z,12Z)/20:3(5Z,8Z,11Z)); TG(14:1(9Z)/18:2(9Z,12Z)/22:1(13Z)); TG(14:1(9Z)/18:2(9Z,12Z)/24:1(15Z)); TG(14:1(9Z)/18:2(9Z,12Z)/18:2(9Z,12Z)); TG(14:1(9Z)/18:2(9Z,12Z)/18:3(6Z,9Z,12Z)); TG(14:1(9Z)/18:2(9Z,12Z)/20:2n6); TG(14:1(9Z)/18:2(9Z,12Z)/20:3n6); TG(14:1(9Z)/18:2(9Z,12Z)/20:4(5Z,8Z,11Z,14Z)); TG(14:1(9Z)/18:2(9Z,12Z)/22:2(13Z,16Z)); TG(14:1(9Z)/18:2(9Z,12Z)/22:4(7Z,10Z,13Z,16Z)); TG(14:1(9Z)/18:2(9Z,12Z)/22:5(4Z,7Z,10Z,13Z,16Z)); TG(14:1(9Z)/18:2(9Z,12Z)/18:3(9Z,12Z,15Z)); TG(14:1(9Z)/18:2(9Z,12Z)/18:4(6Z,9Z,12Z,15Z)); TG(14:1(9Z)/18:2(9Z,12Z)/20:4(8Z,11Z,14Z,17Z)); TG(14:1(9Z)/18:2(9Z,12Z)/20:5(5Z,8Z,11Z,14Z,17Z)); TG(14:1(9Z)/18:2(9Z,12Z)/22:5(7Z,10Z,13Z,16Z,19Z)); TG(14:1(9Z)/18:2(9Z,12Z)/22:6(4Z,7Z,10Z,13Z,16Z,19Z)); TG(14:1(9Z)/18:2(9Z,12Z)/O-18:0); TG(14:1(9Z)/18:3(6Z,9Z,12Z)/14:1(9Z)); TG(14:1(9Z)/18:3(6Z,9Z,12Z)/16:1(9Z)); TG(14:1(9Z)/18:3(6Z,9Z,12Z)/18:1(11Z)); TG(14:1(9Z)/18:3(6Z,9Z,12Z)/18:1(9Z)); TG(14:1(9Z)/18:3(6Z,9Z,12Z)/20:1(11Z)); TG(14:1(9Z)/18:3(6Z,9Z,12Z)/20:3(5Z,8Z,11Z)); TG(14:1(9Z)/18:3(6Z,9Z,12Z)/22:1(13Z)); TG(14:1(9Z)/18:3(6Z,9Z,12Z)/24:1(15Z)); TG(14:1(9Z)/18:3(6Z,9Z,12Z)/18:2(9Z,12Z)); TG(14:1(9Z)/18:3(6Z,9Z,12Z)/18:3(6Z,9Z,12Z)); TG(14:1(9Z)/18:3(6Z,9Z,12Z)/20:2n6); TG(14:1(9Z)/18:3(6Z,9Z,12Z)/20:3n6); TG(14:1(9Z)/18:3(6Z,9Z,12Z)/20:4(5Z,8Z,11Z,14Z)); TG(14:1(9Z)/18:3(6Z,9Z,12Z)/22:2(13Z,16Z)); TG(14:1(9Z)/18:3(6Z,9Z,12Z)/22:4(7Z,10Z,13Z,16Z)); TG(14:1(9Z)/18:3(6Z,9Z,12Z)/22:5(4Z,7Z,10Z,13Z,16Z)); TG(14:1(9Z)/18:3(6Z,9Z,12Z)/18:3(9Z,12Z,15Z)); TG(14:1(9Z)/18:3(6Z,9Z,12Z)/18:4(6Z,9Z,12Z,15Z)); TG(14:1(9Z)/18:3(6Z,9Z,12Z)/20:4(8Z,11Z,14Z,17Z)); TG(14:1(9Z)/18:3(6Z,9Z,12Z)/20:5(5Z,8Z,11Z,14Z,17Z)); TG(14:1(9Z)/18:3(6Z,9Z,12Z)/22:5(7Z,10Z,13Z,16Z,19Z)); TG(14:1(9Z)/18:3(6Z,9Z,12Z)/22:6(4Z,7Z,10Z,13Z,16Z,19Z)); TG(14:1(9Z)/18:3(6Z,9Z,12Z)/O-18:0)